NT5044 (franciscozorrilla/melanie_screen_GEMs): Nitrogen metabolism
Organism: an organism or community that the file does not name
4 reactions and 1 gene.
The model file names no subsystems; reactions are grouped by the subsystem or pathway that their identifiers have in BiGG, VMH, KEGG or MetaCyc, so a group may be only a fragment of its pathway.

1. Agmatine deaminase (AGMDA), EC 3.5.3.12
   Agmatine + H2O → H+ + Ammonium + N-Carbamoylputrescine  (cytosol)

2. N-carbamoylputrescine amidohydrolase (CBPAH)
   2 H+ + 2 H2O + N-Carbamoylputrescine → Bicarbonate + Ammonium + Putrescine  (cytosol)

3. Carboxylic acid dissociation (H2CO3D)
   CO2 + H2O ⇌ Carbonic acid  (cytosol)
   Genes: NC_017867_1_52

4. Nitrite Reductase (Ubiquinole-8, periplasm) (NTRIR3pp)
   3 Ubiquinol-8 [cytosol] + 2 H+ [periplasm] + Nitrite [periplasm] → 3 Ubiquinone-8 [cytosol] + 2 H2O [periplasm] + Ammonium [periplasm]